acetate conversion to acetyl-CoA in an organism or community that the file does not name
Subsystem of Rectum.out.p_ctg.gfa.seq.fa.len.linear.fa.bin.1402 (ParkinsonLab/ChickenGIT_modeling), a genome-scale metabolic model of an organism or community that the file does not name. It holds 3 reactions.

1. Acetate:CoA ligase (AMP-forming), EC 6.2.1.1
   ATP + CoA + Acetate -> PPi + H+ + AMP + Acetyl-CoA  (cytosol)

2. ATP:acetate adenylyltransferase, EC 6.2.1.1
   ATP + Acetate -> PPi + Acetyl adenylate  (cytosol)

3. acetyl adenylate:CoA acetyltransferase, EC 6.2.1.1
   CoA + Acetyl adenylate -> H+ + AMP + Acetyl-CoA  (cytosol)